One subsystem of Generated by homology with MetaCyc database (JunGeng/Microbiota-D3), a genome-scale metabolic model of Veillonella parvula DSM 2008: 5 reactions and 6 genes.

1. fumarase;fumarate hydratase;fumarase C;fumarase A;fumarase B, EC 4.2.1.2
   (S)-malate ⇌ fumarate + H2O  (system)
   Genes: CKV63_RS07875 or CKV63_RS08535

2. acetate kinase, EC 2.7.2.1
   acetate + ATP ⇌ acetyl phosphate + ADP  (system)
   Genes: CKV63_RS06275

3. phosphate acetyltransferase;phosphotransacetylase, EC 2.3.1.8
   acetyl-CoA + phosphate ⇌ acetyl phosphate + coenzyme A  (system)
   Genes: pta

4. pyruvate formate-lyase;pyruvate formate lyase, EC 2.3.1.54
   acetyl-CoA + formate ⇌ coenzyme A + pyruvate  (system)
   Genes: grcA3

5. pyruvate kinase, EC 2.7.1.40
   ADP + phosphoenolpyruvate + H+ → ATP + pyruvate  (system)
   Genes: pyk

Genes: CKV63_RS07875, CKV63_RS08535, CKV63_RS06275, grcA3, pta, pyk

Subsystem: mixed acid fermentation